A KEGG organism pathway
Organism: Trifolium pratense (red clover) (Eukaryotes > Plants > Eudicots > Pea family)
The steps and any description are KEGG's general ones. This genome's genes are matched to them by orthology.

## Reactions
- trans-Cinnamate => 4-Coumarate. trans-Cinnamate + [Reduced NADPH---hemoprotein reductase] + Oxygen <=> 4-Coumarate + [Oxidized NADPH---hemoprotein reductase] + H2O (R02253, EC 1.14.14.91). Catalysed by trans-cinnamate 4-monooxygenase: 123887997, 123900153, 123920662, 123920941.
- 6-Hydroxyhexanoic acid => Adipate semialdehyde. 6-Hydroxyhexanoic acid + NADP+ <=> Adipate semialdehyde + NADPH + H+ (R05231, EC 1.1.1.2). Catalysed by alcohol dehydrogenase (NADP+): 123892415, 123892747, 123919562, 123919563, 123924425.
- 1-Hydroxymethylnaphthalene => 1-Naphthaldehyde. 1-Hydroxymethylnaphthalene + NAD+ <=> 1-Naphthaldehyde + NADH + H+ (R06917, EC 1.1.1.1). Catalysed by S-(hydroxymethyl)glutathione dehydrogenase / alcohol dehydrogenase: 123888640, 123905747, 123905748, 123909665, 123918688, 123918736, 123921786, 123921910, 123924677, 123924787.
- (2-Naphthyl)methanol => 2-Naphthaldehyde. (2-Naphthyl)methanol + NAD+ <=> 2-Naphthaldehyde + NADH + H+ (R06927, EC 1.1.1.1). Catalysed by S-(hydroxymethyl)glutathione dehydrogenase / alcohol dehydrogenase: 123888640, 123905747, 123905748, 123909665, 123918688, 123918736, 123921786, 123921910, 123924677, 123924787.
- Cinnamoyl-CoA => p-Coumaroyl-CoA. Cinnamoyl-CoA + [Reduced NADPH---hemoprotein reductase] + Oxygen <=> p-Coumaroyl-CoA + [Oxidized NADPH---hemoprotein reductase] + H2O (R08815, EC 1.14.14.91). Catalysed by trans-cinnamate 4-monooxygenase: 123887997, 123900153, 123920662, 123920941.

Name of this pathway: Degradation of aromatic compounds - Trifolium pratense (red clover)
KEGG pathway tpra01220
Class: Pathway map
